# Phenylalanine, tyrosine and tryptophan biosynthesis - Bacillus cereus ATCC 14579
KEGG pathway bce00400
Organism: Bacillus cereus ATCC 14579 (Prokaryotes > Bacteria > Bacilli > Bacillus)
Genes are placed on KEGG's reference pathway by orthology. The organism may not use every step.
Class: Metabolism > Amino acid metabolism

Shikimate pathway, phosphoenolpyruvate + erythrose-4P => chorismate (module M00022, complete in this genome):
1) Phosphoenolpyruvate + D-Erythrose 4-phosphate => 2-Dehydro-3-deoxy-D-arabino-heptonate 7-phosphate. Phosphoenolpyruvate + D-Erythrose 4-phosphate + H2O <=> 2-Dehydro-3-deoxy-D-arabino-heptonate 7-phosphate + Orthophosphate (R01826, EC 2.5.1.54). Catalysed by 3-deoxy-7-phosphoheptulonate synthase / chorismate mutase: BC2942, BC4674.
2) 2-Dehydro-3-deoxy-D-arabino-heptonate 7-phosphate => 3-Dehydroquinate. 2-Dehydro-3-deoxy-D-arabino-heptonate 7-phosphate <=> 3-Dehydroquinate + Orthophosphate (R03083, EC 4.2.3.4). Catalysed by 3-dehydroquinate synthase: BC1517.
3) 3-Dehydroquinate <=> 3-Dehydroshikimate. 3-Dehydroquinate <=> 3-Dehydroshikimate + H2O (R03084, EC 4.2.1.10). Catalysed by 3-dehydroquinate dehydratase II: BC4199.
4) 3-Dehydroshikimate <=> Shikimate. Shikimate + NADP+ <=> 3-Dehydroshikimate + NADPH + H+ (R02413, EC 1.1.1.25). Catalysed by shikimate dehydrogenase: BC4331.
5) Shikimate => Shikimate 3-phosphate. ATP + Shikimate <=> ADP + Shikimate 3-phosphate (R02412, EC 2.7.1.71). Catalysed by shikimate kinase: BC4232.
6) Shikimate 3-phosphate <=> 5-O-(1-Carboxyvinyl)-3-phosphoshikimate. Phosphoenolpyruvate + Shikimate 3-phosphate <=> Orthophosphate + 5-O-(1-Carboxyvinyl)-3-phosphoshikimate (R03460, EC 2.5.1.19). Catalysed by 3-phosphoshikimate 1-carboxyvinyltransferase: BC2938.
7) 5-O-(1-Carboxyvinyl)-3-phosphoshikimate => Chorismate. 5-O-(1-Carboxyvinyl)-3-phosphoshikimate <=> Chorismate + Orthophosphate (R01714, EC 4.2.3.5). Catalysed by chorismate synthase: BC1516, BC2941.

Tryptophan biosynthesis, chorismate => tryptophan (module M00023, complete in this genome):
1) Chorismate => Anthranilate. Chorismate + Ammonia <=> Anthranilate + Pyruvate + H2O (R00985, EC 4.1.3.27). Catalysed by anthranilate synthase component I: BC1232; anthranilate synthase component II: BC1233. Alternatively: Chorismate + L-Glutamine <=> Anthranilate + Pyruvate + L-Glutamate (R00986, EC 4.1.3.27). Catalysed by anthranilate synthase component I: BC1232; anthranilate synthase component II: BC1233.
2) Anthranilate <=> N-(5-Phospho-D-ribosyl)anthranilate. N-(5-Phospho-D-ribosyl)anthranilate + Diphosphate <=> Anthranilate + 5-Phospho-alpha-D-ribose 1-diphosphate (R01073, EC 2.4.2.18). Catalysed by anthranilate phosphoribosyltransferase: BC1234.
3) N-(5-Phospho-D-ribosyl)anthranilate <=> 1-(2-Carboxyphenylamino)-1-deoxy-D-ribulose 5-phosphate (R03509, EC 5.3.1.24). Catalysed by phosphoribosylanthranilate isomerase: BC1236.
4) 1-(2-Carboxyphenylamino)-1-deoxy-D-ribulose 5-phosphate <=> Indoleglycerol phosphate. 1-(2-Carboxyphenylamino)-1-deoxy-D-ribulose 5-phosphate <=> Indoleglycerol phosphate + CO2 + H2O (R03508, EC 4.1.1.48). Catalysed by indole-3-glycerol phosphate synthase: BC1235.
5) Indoleglycerol phosphate <=> L-Tryptophan. L-Serine + Indoleglycerol phosphate <=> L-Tryptophan + D-Glyceraldehyde 3-phosphate + H2O (R02722, EC 4.2.1.20). Catalysed by tryptophan synthase alpha chain: BC1238; tryptophan synthase beta chain: BC1237.

Further reactions:
* Chorismate <=> Prephenate (R01715, EC 5.4.99.5). Catalysed by 3-deoxy-7-phosphoheptulonate synthase / chorismate mutase: BC2942, BC4674.
* Prephenate => Phenylpyruvate. Prephenate <=> Phenylpyruvate + H2O + CO2 (R01373, EC 4.2.1.51). Catalysed by prephenate dehydratase: BC4427.
* Phenylpyruvate <=> L-Phenylalanine. L-Phenylalanine + 2-Oxoglutarate <=> Phenylpyruvate + L-Glutamate (R00694, EC 2.6.1.1, 2.6.1.9). Catalysed by aspartate aminotransferase: BC1546; histidinol-phosphate aminotransferase: BC1518, BC2940.
* Prephenate <=> 3-(4-Hydroxyphenyl)pyruvate. Prephenate + NAD+ <=> 3-(4-Hydroxyphenyl)pyruvate + CO2 + NADH + H+ (R01728, EC 1.3.1.12). Catalysed by prephenate dehydrogenase: BC2939.
* 3-(4-Hydroxyphenyl)pyruvate <=> L-Tyrosine. L-Tyrosine + 2-Oxoglutarate <=> 3-(4-Hydroxyphenyl)pyruvate + L-Glutamate (R00734, EC 2.6.1.1, 2.6.1.9). Catalysed by aspartate aminotransferase: BC1546; histidinol-phosphate aminotransferase: BC1518, BC2940.
* L-Arogenate => L-Phenylalanine. L-Arogenate <=> L-Phenylalanine + H2O + CO2 (R00691, EC 4.2.1.51). Catalysed by prephenate dehydratase: BC4427.
* Indoleglycerol phosphate <=> Indole. Indoleglycerol phosphate <=> Indole + D-Glyceraldehyde 3-phosphate (R02340, EC 4.2.1.20). Catalysed by tryptophan synthase alpha chain: BC1238; tryptophan synthase beta chain: BC1237.
* Indole => L-Tryptophan. L-Serine + Indole <=> L-Tryptophan + H2O (R00674, EC 4.2.1.20). Catalysed by tryptophan synthase alpha chain: BC1238; tryptophan synthase beta chain: BC1237.
* L-Phenylalanine => Phenylpyruvate. L-Phenylalanine + H2O + Oxygen <=> Phenylpyruvate + Ammonia + Hydrogen peroxide (R00689, EC 1.4.3.2). Catalysed by L-amino-acid oxidase: BC1925, BC2016.
* L-Phenylalanine => L-Tyrosine. Tetrahydrobiopterin + L-Phenylalanine + Oxygen <=> Dihydrobiopterin + L-Tyrosine + H2O (R01795, EC 1.14.16.1). Catalysed by phenylalanine-4-hydroxylase: BC4352.
* L-Tyrosine => 3-(4-Hydroxyphenyl)pyruvate. L-Tyrosine + H2O + Oxygen <=> 3-(4-Hydroxyphenyl)pyruvate + Ammonia + Hydrogen peroxide (R00729, EC 1.4.3.2). Catalysed by L-amino-acid oxidase: BC1925, BC2016.

Modules complete in this genome:
* Shikimate pathway, phosphoenolpyruvate + erythrose-4P => chorismate (M00022)
* Tryptophan biosynthesis, chorismate => tryptophan (M00023)
